Glycine Biosynthesis (SMP0391800)

Organism: Eikenella corrodens ATCC 23834
Category: Metabolite Pathway / Metabolic
Propagated by homology from SMP0000828

Summary:
Glycine biosynthesis is dependent on L-serine. L-serine is enters the cell through transporters (serine / threonine:H+ symporter TdcC, serine/threonine: Na symporter , serine:H+ symporter SdaC) and then proceeds through reversible reaction with a tetrahydrofolic acid through a serine hydroxymethyltransferase enzyme in order to produce glycine, 5,10-methylene tetrahydrofolate and water. 5,10-methylene tetrahydrofolate is a major source of one-carbon units used in other metabolic pathways.